A KEGG organism pathway
Organism: Macrococcus brunensis (Prokaryotes > Bacteria > Bacilli > Macrococcus) (part 2 of 2)
Genes are placed on KEGG's reference pathway by orthology. The organism may not use every step.

## Further reactions
* Pyruvate <=> Acetyl-CoA. Pyruvate + CoA + NAD+ <=> Acetyl-CoA + CO2 + NADH + H+ (R00209, EC 1.2.1.104). Catalysed by pyruvate dehydrogenase E1 component subunit alpha: pdhA (MGG13_04305); pyruvate dehydrogenase E1 component subunit beta: MGG13_04310; dihydrolipoyl dehydrogenase: lpdA; pyruvate dehydrogenase E2 component (dihydrolipoyllysine-residue acetyltransferase): MGG13_04315.
* Pyruvate <=> Acetyl-CoA. 2 Reduced ferredoxin + Acetyl-CoA + CO2 + 2 H+ <=> 2 Oxidized ferredoxin + Pyruvate + CoA (R01196, EC 1.2.7.11). Catalysed by 2-oxoglutarate/2-oxoacid ferredoxin oxidoreductase subunit alpha: MGG13_05365; 2-oxoglutarate/2-oxoacid ferredoxin oxidoreductase subunit beta: MGG13_05370.
* L-Tyrosine <=> 3-(4-Hydroxyphenyl)pyruvate. L-Tyrosine + 2-Oxoglutarate <=> 3-(4-Hydroxyphenyl)pyruvate + L-Glutamate (R00734, EC 2.6.1.1, 2.6.1.9). Catalysed by aspartate aminotransferase: MGG13_06370; histidinol-phosphate aminotransferase: hisC.
* Dimethylallyl diphosphate <=> tRNA containing 6-isopentenyladenosine. Dimethylallyl diphosphate + tRNA adenine <=> Diphosphate + tRNA containing 6-isopentenyladenosine (R01122, EC 2.5.1.75). Catalysed by tRNA dimethylallyltransferase: miaA (MGG13_05465).
* Dimethylallyl diphosphate <=> 1-Hydroxy-2-methyl-2-butenyl 4-diphosphate. Dimethylallyl diphosphate + 2 Oxidized ferredoxin + H2O <=> 1-Hydroxy-2-methyl-2-butenyl 4-diphosphate + 2 Reduced ferredoxin + 2 H+ (R08210, EC 1.17.7.4). Catalysed by 4-hydroxy-3-methylbut-2-en-1-yl diphosphate reductase: MGG13_06955.
* L-Valine <=> 3-Methyl-2-oxobutanoic acid. L-Valine + H2O + NAD+ <=> 3-Methyl-2-oxobutanoic acid + Ammonia + NADH + H+ (R01434, EC 1.4.1.9). Catalysed by leucine dehydrogenase: MGG13_06685.
* L-Isoleucine <=> (S)-3-Methyl-2-oxopentanoic acid. L-Isoleucine + NAD+ + H2O <=> (S)-3-Methyl-2-oxopentanoic acid + Ammonia + NADH + H+ (R02196, EC 1.4.1.9). Catalysed by leucine dehydrogenase: MGG13_06685.
* 2-Oxoglutarate <=> Succinyl-CoA. 2 Reduced ferredoxin + Succinyl-CoA + CO2 + 2 H+ <=> 2 Oxidized ferredoxin + 2-Oxoglutarate + CoA (R01197, EC 1.2.7.11, 1.2.7.3). Catalysed by 2-oxoglutarate/2-oxoacid ferredoxin oxidoreductase subunit alpha: MGG13_05365; 2-oxoglutarate/2-oxoacid ferredoxin oxidoreductase subunit beta: MGG13_05370.
* 2-Oxoglutarate <=> Succinyl-CoA. 2-Oxoglutarate + CoA + NAD+ <=> Succinyl-CoA + CO2 + NADH + H+ (R08549, EC 1.2.1.105). Catalysed by 2-oxoglutarate dehydrogenase E1 component: MGG13_06170; dihydrolipoyl dehydrogenase: lpdA; 2-oxoglutarate dehydrogenase E2 component (dihydrolipoamide succinyltransferase): odhB (MGG13_06165).
* Uroporphyrinogen I <=> Coproporphyrinogen I. Uroporphyrinogen I <=> Coproporphyrinogen I + 4 CO2 (R04972, EC 4.1.1.37). Catalysed by uroporphyrinogen decarboxylase: hemE.
* Coproporphyrinogen III <=> Coproporphyrin III. Coproporphyrinogen III + 3 Oxygen <=> Coproporphyrin III + 3 Hydrogen peroxide (R04178, EC 1.3.3.15). Catalysed by protoporphyrinogen/coproporphyrinogen III oxidase: MGG13_08565.
* Heme <=> Heme O. Heme + H2O + trans,trans-Farnesyl diphosphate <=> Heme O + Diphosphate (R07411, EC 2.5.1.141). Catalysed by heme o synthase: cyoE (MGG13_04420).
* Heme O <=> Heme A. Heme O + H2O + 2 Acceptor <=> Heme A + 2 Reduced acceptor (R07412, EC 1.17.99.9). Catalysed by heme a synthase: MGG13_04415.
* Heme <=> 5-Oxo-delta-bilirubin. Heme + 5 Reduced acceptor + 4 Oxygen <=> 5-Oxo-delta-bilirubin + Fe2+ + Formaldehyde + 5 Acceptor + 4 H2O (R10468, EC 1.14.99.48). Catalysed by heme oxygenase (staphylobilin-producing): MGG13_02205.
* 3-Phospho-D-glycerate <=> 3-Phospho-D-glyceroyl phosphate. ATP + 3-Phospho-D-glycerate <=> ADP + 3-Phospho-D-glyceroyl phosphate (R01512, EC 2.7.2.3). Catalysed by phosphoglycerate kinase: MGG13_03350.
* L-Serine <=> Pyruvate. L-Serine <=> Pyruvate + Ammonia (R00220, EC 4.3.1.17, 4.3.1.19). Catalysed by L-serine dehydratase: sdaAB (MGG13_08005), sdaAA (MGG13_08010); threonine dehydratase: tdcB (MGG13_01635).
* L-Cystathionine <=> L-Cysteine. L-Cystathionine + H2O <=> L-Cysteine + Ammonia + 2-Oxobutanoate (R01001, EC 4.4.1.1). Catalysed by cystathionine gamma-lyase / homocysteine desulfhydrase: MGG13_10090.
* L-Cystathionine <=> L-Homocysteine. L-Cystathionine + H2O <=> L-Homocysteine + Ammonia + Pyruvate (R01286, EC 4.4.1.13). Catalysed by cysteine-S-conjugate beta-lyase: MGG13_08110.
* L-Homocysteine <=> L-Methionine. 5-Methyltetrahydrofolate + L-Homocysteine <=> Tetrahydrofolate + L-Methionine (R00946, EC 2.1.1.13). Catalysed by methionine synthase / methylenetetrahydrofolate reductase (NADH): MGG13_01470.
* 2-Oxo-5-methylthiopentanoic acid <=> Homomethionine. 2-Oxo-5-methylthiopentanoic acid + L-Amino acid <=> Homomethionine + 2-Oxo acid (R08622, EC 2.6.1.-). Catalysed by branched-chain amino acid aminotransferase: MGG13_10460.
* L-Homocysteine <=> L-Methionine. 5-Methyltetrahydropteroyltri-L-glutamate + L-Homocysteine <=> Tetrahydropteroyltri-L-glutamate + L-Methionine (R04405, EC 2.1.1.14). Catalysed by 5-methyltetrahydropteroyltriglutamate--homocysteine methyltransferase: metE (MGG13_01475).
* L-Homocysteine <=> L-Methionine. S-Methyl-L-methionine + L-Homocysteine <=> 2 L-Methionine (R11063, EC 2.1.1.10). Catalysed by homocysteine S-methyltransferase: mmuM (MGG13_02465).
* D-Glycerate <=> 2-Phospho-D-glycerate. D-Glycerate + ATP <=> 2-Phospho-D-glycerate + ADP (R08572, EC 2.7.1.165). Catalysed by glycerate 2-kinase: MGG13_03165.
* 2-Phospho-D-glycerate <=> Phosphoenolpyruvate. 2-Phospho-D-glycerate <=> Phosphoenolpyruvate + H2O (R00658, EC 4.2.1.11). Catalysed by enolase 1/2/3: eno (MGG13_03365).
* 2-Phospho-D-glycerate <=> 3-Phospho-D-glycerate (R01518, EC 5.4.2.12). Catalysed by 2,3-bisphosphoglycerate-independent phosphoglycerate mutase: gpmI (MGG13_03360).
* Ammonia <=> L-Glutamine. L-Glutamine + H2O <=> L-Glutamate + Ammonia (R00256, EC 3.5.1.2, 6.3.5.5). Catalysed by carbamoyl-phosphate synthase large subunit: carB; carbamoyl-phosphate synthase small subunit: MGG13_04650; phosphoribosylformylglycinamidine synthase subunit PurQ / glutaminase: purQ (MGG13_04195).
* L-Proline <=> (S)-1-Pyrroline-5-carboxylate. L-Proline + NAD+ <=> (S)-1-Pyrroline-5-carboxylate + NADH + H+ (R01248, EC 1.5.1.2). Catalysed by pyrroline-5-carboxylate reductase: proC (MGG13_06635).
* L-Proline <=> (S)-1-Pyrroline-5-carboxylate. L-Proline + NADP+ <=> (S)-1-Pyrroline-5-carboxylate + NADPH + H+ (R01251, EC 1.5.1.2). Catalysed by pyrroline-5-carboxylate reductase: proC.
* L-Proline <=> (S)-1-Pyrroline-5-carboxylate. L-Proline + Quinone <=> (S)-1-Pyrroline-5-carboxylate + Hydroquinone (R01253, EC 1.5.5.2). Catalysed by proline dehydrogenase: MGG13_08220.
* ATP + Glycerol <=> ADP + sn-Glycerol 3-phosphate (R00847, EC 2.7.1.30). Catalysed by glycerol kinase: glpK (MGG13_05450).
* Links D-Glyceraldehyde and D-Glycerate. D-Glyceraldehyde + NAD+ + H2O <=> D-Glycerate + NADH + H+ (R01752, EC 1.2.1.3). Catalysed by aldehyde dehydrogenase (NAD+): MGG13_04920.
* Phosphatidate <=> CDP-diacylglycerol. CTP + Phosphatidate <=> Diphosphate + CDP-diacylglycerol (R01799, EC 2.7.7.41). Catalysed by phosphatidate cytidylyltransferase: MGG13_05160.
* Phosphatidate <=> 1-Acyl-sn-glycerol 3-phosphate. Phosphatidate + CoA <=> 1-Acyl-sn-glycerol 3-phosphate + Acyl-CoA (R02241, EC 2.3.1.51). Catalysed by 1-acyl-sn-glycerol-3-phosphate acyltransferase: MGG13_06225, MGG13_07995.
* 1,2-Diacyl-sn-glycerol <=> Phosphatidate. ATP + 1,2-Diacyl-sn-glycerol <=> ADP + Phosphatidate (R02240, EC 2.7.1.107). Catalysed by diacylglycerol kinase (ATP): MGG13_09145.
* ADP <=> ATP. ATP + NDP <=> ADP + Nucleoside triphosphate (R00331, EC 2.7.4.6). Catalysed by nucleoside-diphosphate kinase: ndk (MGG13_06465).
* L-Ornithine <=> L-Glutamate 5-semialdehyde. L-Ornithine + 2-Oxoglutarate <=> L-Glutamate 5-semialdehyde + L-Glutamate (R00667, EC 2.6.1.13). Catalysed by ornithine--oxo-acid transaminase: MGG13_03670.
* S-Adenosylmethioninamine + Putrescine <=> Spermidine. S-Adenosylmethioninamine + Putrescine <=> 5'-Methylthioadenosine + Spermidine (R01920, EC 2.5.1.16). Catalysed by spermidine synthase: speE (MGG13_09335).
* sn-Glycerol 3-phosphate <=> Glycerone phosphate. sn-Glycerol 3-phosphate + NAD+ <=> Glycerone phosphate + NADH + H+ (R00842, EC 1.1.1.94). Catalysed by glycerol-3-phosphate dehydrogenase (NAD(P)+): MGG13_06500.
* sn-Glycerol 3-phosphate <=> Glycerone phosphate. sn-Glycerol 3-phosphate + NADP+ <=> Glycerone phosphate + NADPH + H+ (R00844, EC 1.1.1.94). Catalysed by glycerol-3-phosphate dehydrogenase (NAD(P)+): MGG13_06500.
* sn-Glycerol 3-phosphate <=> Glycerone phosphate. sn-Glycerol 3-phosphate + FAD <=> Glycerone phosphate + FADH2 (R00848, EC 1.1.5.3). Catalysed by glycerol-3-phosphate dehydrogenase: MGG13_05455.
* sn-Glycerol 3-phosphate <=> 1-Acyl-sn-glycerol 3-phosphate. Acyl phosphate + sn-Glycerol 3-phosphate <=> 1-Acyl-sn-glycerol 3-phosphate + Orthophosphate (R12241, EC 2.3.1.275). Catalysed by acyl phosphate:glycerol-3-phosphate acyltransferase: plsY (MGG13_05970).
* D-Ribulose 5-phosphate <=> D-Xylulose 5-phosphate (R01529, EC 5.1.3.1). Catalysed by ribulose-phosphate 3-epimerase: rpe (MGG13_04825).
* 2-Polyprenyl-6-methoxy-1,4-benzoquinone <=> 2-Polyprenyl-3-methyl-6-methoxy-1,4-benzoquinone. 2-Polyprenyl-6-methoxy-1,4-benzoquinone + S-Adenosyl-L-methionine <=> 2-Polyprenyl-3-methyl-6-methoxy-1,4-benzoquinone + S-Adenosyl-L-homocysteine (R08774). Catalysed by demethylmenaquinone methyltransferase / 2-methoxy-6-polyprenyl-1,4-benzoquinol methylase: MGG13_06475.
* D-Fructose 6-phosphate <=> D-Fructose 1,6-bisphosphate. ATP + D-Fructose 6-phosphate <=> ADP + D-Fructose 1,6-bisphosphate (R00756, EC 2.7.1.11). Catalysed by 6-phosphofructokinase 1: pfkA (MGG13_07855).
* D-Fructose 1,6-bisphosphate <=> Glycerone phosphate + D-Glyceraldehyde 3-phosphate (R01068, EC 4.1.2.13). Catalysed by fructose-bisphosphate aldolase, class II: MGG13_10020.
* D-Glyceraldehyde 3-phosphate <=> Glycerone phosphate (R01015, EC 5.3.1.1). Catalysed by triosephosphate isomerase (TIM): tpiA (MGG13_03355).
* D-Glyceraldehyde 3-phosphate <=> 3-Phospho-D-glyceroyl phosphate. D-Glyceraldehyde 3-phosphate + Orthophosphate + NAD+ <=> 3-Phospho-D-glyceroyl phosphate + NADH + H+ (R01061, EC 1.2.1.12, 1.2.1.59). Catalysed by glyceraldehyde 3-phosphate dehydrogenase (phosphorylating): gap (MGG13_03345); glyceraldehyde-3-phosphate dehydrogenase (NAD(P)+) (phosphorylating): MGG13_07805.
* D-Glyceraldehyde 3-phosphate <=> 3-Phospho-D-glyceroyl phosphate. D-Glyceraldehyde 3-phosphate + Orthophosphate + NADP+ <=> 3-Phospho-D-glyceroyl phosphate + NADPH + H+ (R01063, EC 1.2.1.59). Catalysed by glyceraldehyde-3-phosphate dehydrogenase (NAD(P)+) (phosphorylating): MGG13_07805.
* D-Glyceraldehyde 3-phosphate + D-Fructose 6-phosphate <=> D-Erythrose 4-phosphate + D-Xylulose 5-phosphate. D-Fructose 6-phosphate + D-Glyceraldehyde 3-phosphate <=> D-Erythrose 4-phosphate + D-Xylulose 5-phosphate (R01067, EC 2.2.1.1). Catalysed by transketolase: tkt (MGG13_05890).
* D-Glyceraldehyde 3-phosphate + Sedoheptulose 7-phosphate <=> D-Xylulose 5-phosphate + D-Ribose 5-phosphate. Sedoheptulose 7-phosphate + D-Glyceraldehyde 3-phosphate <=> D-Ribose 5-phosphate + D-Xylulose 5-phosphate (R01641, EC 2.2.1.1). Catalysed by transketolase: tkt.
* D-Ribose 5-phosphate <=> 5-Phospho-alpha-D-ribose 1-diphosphate. ATP + D-Ribose 5-phosphate <=> AMP + 5-Phospho-alpha-D-ribose 1-diphosphate (R01049, EC 2.7.6.1). Catalysed by ribose-phosphate pyrophosphokinase: MGG13_10885.
* D-Ribose 5-phosphate <=> D-Ribulose 5-phosphate (R01056, EC 5.3.1.6). Catalysed by ribose 5-phosphate isomerase B: rpiB (MGG13_09965).
* D-Glyceraldehyde 3-phosphate + Sedoheptulose 7-phosphate <=> D-Erythrose 4-phosphate + D-Fructose 6-phosphate. Sedoheptulose 7-phosphate + D-Glyceraldehyde 3-phosphate <=> D-Erythrose 4-phosphate + D-Fructose 6-phosphate (R08575, EC 2.2.1.2). Catalysed by transaldolase: MGG13_08355.
* D-Fructose 6-phosphate <=> D-Fructose 1,6-bisphosphate. D-Fructose 1,6-bisphosphate + H2O <=> D-Fructose 6-phosphate + Orthophosphate (R00762, EC 3.1.3.11). Catalysed by fructose-1,6-bisphosphatase II: glpX (MGG13_10005).
* 2-Oxoadipate <=> Glutaryl-CoA. 2-Oxoadipate + CoA + NAD+ <=> Glutaryl-CoA + CO2 + NADH + H+ (R01933, EC 1.2.1.-). Catalysed by dihydrolipoyl dehydrogenase: lpdA; 2-oxoglutarate dehydrogenase E2 component (dihydrolipoamide succinyltransferase): odhB.
* S-Adenosyl-L-methionine <=> S-Adenosylmethioninamine. S-Adenosyl-L-methionine + H+ <=> S-Adenosylmethioninamine + CO2 (R00178, EC 4.1.1.50). Catalysed by S-adenosylmethionine decarboxylase: speD (MGG13_09330).
* 2,3,4,5-Tetrahydrodipicolinate <=> N-Acetyl-L-2-amino-6-oxopimelate. 2,3,4,5-Tetrahydrodipicolinate + Acetyl-CoA + H2O <=> N-Acetyl-L-2-amino-6-oxopimelate + CoA (R04364, EC 2.3.1.89). Catalysed by tetrahydrodipicolinate N-acetyltransferase: dapD (MGG13_01835).
* L-Arginine <=> Urea + L-Ornithine. L-Arginine + H2O <=> L-Ornithine + Urea (R00551, EC 3.5.3.1). Catalysed by arginase: rocF (MGG13_02325).
* L-Arginine <=> Agmatine. L-Arginine <=> Agmatine + CO2 (R00566, EC 4.1.1.19). Catalysed by arginine decarboxylase: MGG13_09325.
* Agmatine <=> Putrescine. Agmatine + H2O <=> Putrescine + Urea (R01157, EC 3.5.3.11). Catalysed by agmatinase: speB (MGG13_09340).
* Isocitrate <=> Oxalosuccinate. Isocitrate + NADP+ <=> Oxalosuccinate + NADPH + H+ (R01899, EC 1.1.1.42). Catalysed by isocitrate dehydrogenase: icd (MGG13_07835).
* Oxalosuccinate <=> 2-Oxoglutarate. Oxalosuccinate <=> 2-Oxoglutarate + CO2 (R00268, EC 1.1.1.42). Catalysed by isocitrate dehydrogenase: icd.
* (S)-Malate <=> Oxaloacetate. (S)-Malate + Quinone <=> Oxaloacetate + Hydroquinone (R00361, EC 1.1.5.4). Catalysed by malate dehydrogenase (quinone): mqo (MGG13_02585).
* (S)-Malate <=> Fumarate. (S)-Malate <=> Fumarate + H2O (R01082, EC 4.2.1.2). Catalysed by fumarate hydratase, class II: fumC (MGG13_08710).
* D-Glucose 1-phosphate <=> alpha-D-Glucose 6-phosphate (R00959, EC 5.4.2.2). Catalysed by phosphoglucomutase: MGG13_04685.
* alpha-D-Glucose 6-phosphate <=> beta-D-Glucose 6-phosphate (R02739, EC 5.3.1.9). Catalysed by glucose-6-phosphate isomerase: MGG13_03690.
* beta-D-Glucose 6-phosphate <=> D-Glucono-1,5-lactone 6-phosphate. beta-D-Glucose 6-phosphate + NADP+ <=> D-Glucono-1,5-lactone 6-phosphate + NADPH + H+ (R02736, EC 1.1.1.363, 1.1.1.49). Catalysed by glucose-6-phosphate 1-dehydrogenase: zwf (MGG13_06645).
* D-Glucono-1,5-lactone 6-phosphate <=> 6-Phospho-D-gluconate. D-Glucono-1,5-lactone 6-phosphate + H2O <=> 6-Phospho-D-gluconate (R02035, EC 3.1.1.31). Catalysed by 6-phosphogluconolactonase: MGG13_09320.
* 6-Phospho-D-gluconate <=> D-Ribulose 5-phosphate. 6-Phospho-D-gluconate + NADP+ <=> D-Ribulose 5-phosphate + CO2 + NADPH + H+ (R01528, EC 1.1.1.44). Catalysed by 6-phosphogluconate dehydrogenase: gndA (MGG13_06660).
* 6-Phospho-D-gluconate <=> D-Ribulose 5-phosphate. 6-Phospho-D-gluconate + NAD+ <=> D-Ribulose 5-phosphate + CO2 + NADH + H+ (R10221, EC 1.1.1.343). Catalysed by 6-phosphogluconate dehydrogenase: gndA.
* beta-D-Glucose 6-phosphate <=> D-Glucono-1,5-lactone 6-phosphate. beta-D-Glucose 6-phosphate + NAD+ <=> D-Glucono-1,5-lactone 6-phosphate + NADH + H+ (R10907, EC 1.1.1.363). Catalysed by glucose-6-phosphate 1-dehydrogenase: zwf.
* alpha-D-Glucose 6-phosphate <=> beta-D-Fructose 6-phosphate (R02740, EC 5.3.1.9). Catalysed by glucose-6-phosphate isomerase: MGG13_03690.
* alpha-D-Glucose 6-phosphate <=> D-Fructose 6-phosphate (R13199, EC 5.3.1.9). Catalysed by glucose-6-phosphate isomerase: MGG13_03690.
* D-Glucose 1-phosphate <=> D-Glucose 6-phosphate (R08639, EC 5.4.2.2). Catalysed by phosphoglucomutase: MGG13_04685.
* D-Glucose 6-phosphate <=> D-Glucose. ATP + D-Glucose <=> ADP + D-Glucose 6-phosphate (R00299, EC 2.7.1.2). Catalysed by glucokinase: MGG13_06850.
* D-Gluconic acid <=> 6-Phospho-D-gluconate. ATP + D-Gluconic acid <=> ADP + 6-Phospho-D-gluconate (R01737, EC 2.7.1.12). Catalysed by gluconokinase: gntK (MGG13_02685).
* D-Glucose 6-phosphate <=> D-Fructose 6-phosphate (R00771, EC 5.3.1.9). Catalysed by glucose-6-phosphate isomerase: MGG13_03690.
* 1D-myo-Inositol 3-phosphate <=> myo-Inositol. 1D-myo-Inositol 3-phosphate + H2O <=> myo-Inositol + Orthophosphate (R01187, EC 3.1.3.25). Catalysed by myo-inositol-1(or 4)-monophosphatase: MGG13_04370.
* Starch <=> D-Glucose 1-phosphate. Starch + Orthophosphate <=> Amylose + D-Glucose 1-phosphate (R02111, EC 2.4.1.1). Catalysed by glycogen phosphorylase: MGG13_04715; pullulanase: pulA (MGG13_04690).
* Starch <=> Maltose + Dextrin. Starch <=> Dextrin + Maltose (R02112, EC 3.2.1.1). Catalysed by alpha-amylase: MGG13_02265.
* Maltodextrin <=> Maltose. Maltodextrin + H2O <=> Maltose (R11262, EC 3.2.1.1). Catalysed by alpha-amylase: MGG13_02265.
* L-Homoserine <=> O-Succinyl-L-homoserine. Succinyl-CoA + L-Homoserine <=> CoA + O-Succinyl-L-homoserine (R01777, EC 2.3.1.46). Catalysed by homoserine O-succinyltransferase/O-acetyltransferase: MGG13_01760.
* Succinate <=> Succinyl-CoA. ATP + Succinate + CoA <=> ADP + Orthophosphate + Succinyl-CoA (R00405, EC 6.2.1.5). Catalysed by succinyl-CoA synthetase alpha subunit: sucD (MGG13_05095); succinyl-CoA synthetase beta subunit: sucC (MGG13_05090).
* Succinate <=> Fumarate. Quinone + Succinate <=> Hydroquinone + Fumarate (R02164, EC 1.3.5.1). Catalysed by succinate dehydrogenase flavoprotein subunit: sdhA (MGG13_07595); succinate dehydrogenase iron-sulfur subunit: sdhB (MGG13_07590); succinate dehydrogenase cytochrome b subunit: MGG13_07600.
* L-Threonine <=> 2-Oxobutanoate. L-Threonine <=> 2-Oxobutanoate + Ammonia (R00996, EC 4.3.1.19). Catalysed by threonine dehydratase: tdcB.
* Fe-coproporphyrin III <=> Coproporphyrin III. Fe-coproporphyrin III + 2 H+ <=> Coproporphyrin III + Fe2+ (R11329, EC 4.99.1.9). Catalysed by protoporphyrin/coproporphyrin ferrochelatase: hemH.
* Aminofructose 6-phosphate <=> Iminoerythrose 4-phosphate. Aminofructose 6-phosphate + D-Ribose 5-phosphate <=> Iminoerythrose 4-phosphate + Sedoheptulose 7-phosphate (R06590, EC 2.2.1.1). Catalysed by transketolase: tkt.
* 4,4'-Diaponeurosporene <=> 4,4'-Diaponeurosporenic acid. 4,4'-Diaponeurosporene + 3 Reduced acceptor + 3 Oxygen <=> 4,4'-Diaponeurosporenic acid + 3 Acceptor + 4 H2O (R07654). Catalysed by diapolycopene oxygenase: crtI.
* 4,4'-Diapolycopene <=> 4,4'-Diapolycopenedial. 4,4'-Diapolycopene + 4 Reduced acceptor + 4 Oxygen <=> 4,4'-Diapolycopenedial + 4 Acceptor + 6 H2O (R09671, EC 1.14.99.44). Catalysed by diapolycopene oxygenase: crtI.
* 4,4'-Diapolycopenedial <=> 4,4'-Diapolycopene-4,4'-dioate. 4,4'-Diapolycopenedial + 2 H2O + 2 Acceptor <=> 4,4'-Diapolycopene-4,4'-dioate + 2 Reduced acceptor (R11914, EC 1.2.99.10). Catalysed by 4,4'-diapolycopenoate synthase / 4,4'-diaponeurosporenal dehydrogenase: MGG13_09295.
* AMP <=> ADP. ATP + AMP <=> 2 ADP (R00127, EC 2.7.4.3). Catalysed by adenylate kinase: MGG13_01215.
* IMP <=> 1-(5'-Phosphoribosyl)-5-formamido-4-imidazolecarboxamide. IMP + H2O <=> 1-(5'-Phosphoribosyl)-5-formamido-4-imidazolecarboxamide (R01127, EC 3.5.4.10). Catalysed by phosphoribosylaminoimidazolecarboxamide formyltransferase / IMP cyclohydrolase: purH (MGG13_04220).
* IMP <=> Xanthosine 5'-phosphate. IMP + NAD+ + H2O <=> Xanthosine 5'-phosphate + NADH + H+ (R01130, EC 1.1.1.205). Catalysed by IMP dehydrogenase: guaB (MGG13_11150).
* Xanthosine 5'-phosphate <=> Xanthine. Xanthosine 5'-phosphate + Diphosphate <=> Xanthine + 5-Phospho-alpha-D-ribose 1-diphosphate (R02142, EC 2.4.2.22, 2.4.2.8). Catalysed by hypoxanthine phosphoribosyltransferase: hpt (MGG13_10835); xanthine phosphoribosyltransferase: xpt (MGG13_11160).
* Xanthosine <=> Xanthine. Xanthosine + Orthophosphate <=> Xanthine + alpha-D-Ribose 1-phosphate (R02297, EC 2.4.2.1). Catalysed by purine-nucleoside phosphorylase: deoD (MGG13_00725).
* L-Asparagine <=> L-Aspartate. L-Asparagine + H2O <=> L-Aspartate + Ammonia (R00485, EC 3.5.1.1). Catalysed by L-asparaginase: MGG13_06520.
* (S)-Lactate <=> Pyruvate. (S)-Lactate + NAD+ <=> Pyruvate + NADH + H+ (R00703, EC 1.1.1.27). Catalysed by L-lactate dehydrogenase: MGG13_00920.
* Ethanol <=> Acetaldehyde. Ethanol + NAD+ <=> Acetaldehyde + NADH + H+ (R00754, EC 1.1.1.1). Catalysed by S-(hydroxymethyl)glutathione dehydrogenase / alcohol dehydrogenase: MGG13_00745.
* 5-Phosphoribosylamine <=> 5-Phospho-alpha-D-ribose 1-diphosphate. 5-Phosphoribosylamine + Diphosphate + L-Glutamate <=> L-Glutamine + 5-Phospho-alpha-D-ribose 1-diphosphate + H2O (R01072, EC 2.4.2.14). Catalysed by amidophosphoribosyltransferase: purF (MGG13_04205).
* L-Leucine <=> 4-Methyl-2-oxopentanoate. L-Leucine + H2O + NAD+ <=> 4-Methyl-2-oxopentanoate + Ammonia + NADH + H+ (R01088, EC 1.4.1.9). Catalysed by leucine dehydrogenase: MGG13_06685.
* L-Leucine <=> 4-Methyl-2-oxopentanoate. L-Leucine + 2-Oxoglutarate <=> 4-Methyl-2-oxopentanoate + L-Glutamate (R01090, EC 2.6.1.42). Catalysed by branched-chain amino acid aminotransferase: MGG13_10460.
* alpha-D-Glucose <=> beta-D-Glucose (R01602, EC 5.1.3.3). Catalysed by aldose 1-epimerase: MGG13_10245.
* beta-D-Glucose <=> beta-D-Glucose 6-phosphate. ATP + beta-D-Glucose <=> ADP + beta-D-Glucose 6-phosphate (R01600, EC 2.7.1.2). Catalysed by glucokinase: MGG13_06850.
* Apo-[acyl-carrier protein] <=> Acyl-carrier protein. CoA + Apo-[acyl-carrier protein] <=> Adenosine 3',5'-bisphosphate + Acyl-carrier protein (R01625, EC 2.7.8.7). Catalysed by holo-[acyl-carrier protein] synthase: acpS (MGG13_09750).
* alpha-D-Glucose <=> alpha-D-Glucose 6-phosphate. ATP + alpha-D-Glucose <=> ADP + alpha-D-Glucose 6-phosphate (R01786, EC 2.7.1.2). Catalysed by glucokinase: MGG13_06850.
* Links (S)-2-Methylbutanoyl-CoA and CoA. (S)-2-Methylbutanoyl-CoA + Enzyme N6-(dihydrolipoyl)lysine <=> CoA + [Dihydrolipoyllysine-residue (2-methylpropanoyl)transferase] S-(2-methylbutanoyl)dihydrolipoyllysine (R03174, EC 2.3.1.168). Catalysed by 2-oxoisovalerate dehydrogenase E2 component (dihydrolipoyl transacylase): MGG13_00405.
* 5-Phosphoribosylamine <=> 5'-Phosphoribosylglycinamide. ATP + 5-Phosphoribosylamine + Glycine <=> ADP + Orthophosphate + 5'-Phosphoribosylglycinamide (R04144, EC 6.3.4.13). Catalysed by phosphoribosylamine---glycine ligase: purD (MGG13_04225).
* 5'-Phosphoribosylglycinamide <=> 5'-Phosphoribosyl-N-formylglycinamide. 10-Formyltetrahydrofolate + 5'-Phosphoribosylglycinamide <=> Tetrahydrofolate + 5'-Phosphoribosyl-N-formylglycinamide (R04325, EC 2.1.2.2). Catalysed by phosphoribosylglycinamide formyltransferase 1: purN (MGG13_04215).
* 5'-Phosphoribosyl-N-formylglycinamide <=> 2-(Formamido)-N1-(5'-phosphoribosyl)acetamidine. ATP + 5'-Phosphoribosyl-N-formylglycinamide + L-Glutamine + H2O <=> ADP + Orthophosphate + 2-(Formamido)-N1-(5'-phosphoribosyl)acetamidine + L-Glutamate (R04463, EC 6.3.5.3). Catalysed by phosphoribosylformylglycinamidine synthase subunit PurS: purS (MGG13_04190); phosphoribosylformylglycinamidine synthase subunit PurQ / glutaminase: purQ; phosphoribosylformylglycinamidine synthase subunit PurL: purL (MGG13_04200).
* 2-(Formamido)-N1-(5'-phosphoribosyl)acetamidine <=> Aminoimidazole ribotide. ATP + 2-(Formamido)-N1-(5'-phosphoribosyl)acetamidine <=> ADP + Orthophosphate + Aminoimidazole ribotide (R04208, EC 6.3.3.1). Catalysed by phosphoribosylformylglycinamidine cyclo-ligase: purM (MGG13_04210).
* Aminoimidazole ribotide <=> 5-Carboxyamino-1-(5-phospho-D-ribosyl)imidazole. ATP + Aminoimidazole ribotide + HCO3- <=> ADP + Orthophosphate + 5-Carboxyamino-1-(5-phospho-D-ribosyl)imidazole (R07404, EC 6.3.4.18). Catalysed by 5-(carboxyamino)imidazole ribonucleotide synthase: purK (MGG13_04180).
* 5-Carboxyamino-1-(5-phospho-D-ribosyl)imidazole <=> 1-(5-Phospho-D-ribosyl)-5-amino-4-imidazolecarboxylate (R07405, EC 5.4.99.18). Catalysed by 5-(carboxyamino)imidazole ribonucleotide mutase: purE (MGG13_04175).
* 1-(5-Phospho-D-ribosyl)-5-amino-4-imidazolecarboxylate <=> 1-(5'-Phosphoribosyl)-5-amino-4-(N-succinocarboxamide)-imidazole. ATP + 1-(5-Phospho-D-ribosyl)-5-amino-4-imidazolecarboxylate + L-Aspartate <=> ADP + Orthophosphate + 1-(5'-Phosphoribosyl)-5-amino-4-(N-succinocarboxamide)-imidazole (R04591, EC 6.3.2.6). Catalysed by phosphoribosylaminoimidazole-succinocarboxamide synthase: MGG13_04185.
* 1-(5'-Phosphoribosyl)-5-amino-4-(N-succinocarboxamide)-imidazole <=> 1-(5'-Phosphoribosyl)-5-amino-4-imidazolecarboxamide. 1-(5'-Phosphoribosyl)-5-amino-4-(N-succinocarboxamide)-imidazole <=> Fumarate + 1-(5'-Phosphoribosyl)-5-amino-4-imidazolecarboxamide (R04559, EC 4.3.2.2). Catalysed by adenylosuccinate lyase: purB (MGG13_09225).
* 1-(5'-Phosphoribosyl)-5-amino-4-imidazolecarboxamide <=> 1-(5'-Phosphoribosyl)-5-formamido-4-imidazolecarboxamide. 10-Formyltetrahydrofolate + 1-(5'-Phosphoribosyl)-5-amino-4-imidazolecarboxamide <=> Tetrahydrofolate + 1-(5'-Phosphoribosyl)-5-formamido-4-imidazolecarboxamide (R04560, EC 2.1.2.3). Catalysed by phosphoribosylaminoimidazolecarboxamide formyltransferase / IMP cyclohydrolase: purH.
* N6-Acetyl-LL-2,6-diaminoheptanedioate <=> N-Acetyl-L-2-amino-6-oxopimelate. N6-Acetyl-LL-2,6-diaminoheptanedioate + 2-Oxoglutarate <=> N-Acetyl-L-2-amino-6-oxopimelate + L-Glutamate (R04467, EC 2.6.1.-). Catalysed by aminotransferase: MGG13_01855, MGG13_08755.
* 2-Octaprenyl-6-methoxy-1,4-benzoquinone <=> 2-Octaprenyl-3-methyl-6-methoxy-1,4-benzoquinone. 2-Octaprenyl-6-methoxy-1,4-benzoquinone + S-Adenosyl-L-methionine <=> 2-Octaprenyl-3-methyl-6-methoxy-1,4-benzoquinone + S-Adenosyl-L-homocysteine (R04990). Catalysed by demethylmenaquinone methyltransferase / 2-methoxy-6-polyprenyl-1,4-benzoquinol methylase: MGG13_06475.
* UDP-glucose <=> D-Glucose 1-phosphate. UTP + D-Glucose 1-phosphate <=> Diphosphate + UDP-glucose (R00289, EC 2.7.7.9). Catalysed by UTP--glucose-1-phosphate uridylyltransferase: galU (MGG13_04040).
* Sucrose <=> D-Fructose. Sucrose + H2O <=> D-Fructose + D-Glucose (R00801, EC 3.2.1.20, 3.2.1.26). Catalysed by alpha-glucosidase: MGG13_01005; beta-fructofuranosidase: MGG13_09620.
* (S)-3-Methyl-2-oxopentanoic acid + Enzyme N6-(lipoyl)lysine <=> [Dihydrolipoyllysine-residue (2-methylpropanoyl)transferase] S-(2-methylbutanoyl)dihydrolipoyllysine + CO2 (R04225, EC 1.2.4.4). Catalysed by 2-oxoisovalerate dehydrogenase E1 component subunit alpha: MGG13_00395; 2-oxoisovalerate dehydrogenase E1 component subunit beta: MGG13_00400.
* Enzyme N6-(dihydrolipoyl)lysine + NAD+ <=> Enzyme N6-(lipoyl)lysine + NADH + H+ (R07618, EC 1.8.1.4). Catalysed by dihydrolipoyl dehydrogenase: lpdA.
* Sinigrin-6-phosphate + H2O <=> Allyl isothiocyanate + Sulfate + D-Glucose 6-phosphate (R13792, EC 3.2.1.86). Catalysed by 6-phospho-beta-glucosidase: MGG13_08265.

## Other genes on the map
* MGG13_09255: nitric oxide synthase oxygenase [K00491; EC 1.14.14.47]
* ppdK (MGG13_01985): pyruvate, phosphate dikinase [K01006; EC 2.7.9.1]
* plsX (MGG13_04865): phosphate acyltransferase PlsX [K03621; EC 2.3.1.274]

The pathway described above: Biosynthesis of secondary metabolites - Macrococcus brunensis
KEGG pathway mbru01110

## Modules complete in this genome
* Cysteine biosynthesis, serine => cysteine (M00021)
* Shikimate pathway, phosphoenolpyruvate + erythrose-4P => chorismate (M00022)
* Riboflavin biosynthesis, plants and bacteria, GTP => riboflavin/FMN/FAD (M00125)
* C10-C20 isoprenoid biosynthesis, bacteria (M00364)
* Menaquinone biosynthesis, chorismate (+ polyprenyl-PP) => menaquinol (M00116)
* Pantothenate biosynthesis, valine/L-aspartate => pantothenate (M00119)
* C5 isoprenoid biosynthesis, non-mevalonate pathway (M00096)
